Glycine, serine, alanine, and threonine metabolism in Enterococcus faecium UAA725
Subsystem of AGORA2 Enterococcus faecium UAA725, a genome-scale metabolic model of Enterococcus faecium UAA725, version 2.01. It holds 8 reactions and 8 genes.

- L-Aspartate 4-semialdehyde + NADP+ + phosphate <=> 4-Phospho-L-aspartate + H+ + NADPH in the cytosol. aspartate-semialdehyde dehydrogenase (EC 1.2.1.11), encoded by 1157463.3.463_2.peg.
- L-aspartate + ATP <=> 4-Phospho-L-aspartate + ADP in the cytosol. aspartate kinase (EC 2.7.2.4), encoded by 1157463.3.464.peg.
- S-Aminomethyldihydrolipoylprotein + 5,6,7,8-Tetrahydrofolate => Dihydrolipolprotein + 5,10-Methylenetetrahydrofolate + Ammonium in the cytosol. glycine cleavage complex (EC 2.1.2.10), encoded by SKK_RS11230 and unknown gene.
- Dihydrolipolprotein + NAD+ => H+ + Lipoylprotein + NADH in the cytosol. glycine-cleavage complex (EC 1.8.1.4), encoded by (unknown gene and SKK_RS11230) or unknown genes and SKK_RS11230).
- L-serine + 5,6,7,8-Tetrahydrofolate <=> Glycine + H2O + 5,10-Methylenetetrahydrofolate in the cytosol. Glycine Hydroxymethyltransferase, Reversible (EC 2.1.2.1), encoded by 1157463.3.1313.peg.
- Acetyl-CoA + Glycine <=> L-2-amino-3-oxobutanoic acid + CoA in the cytosol. glycine C-acetyltransferase (EC 2.3.1.29), encoded by 1157463.3.2269_4.peg.
- 3-Phospho-D-glycerate + NAD+ <=> 3-phosphonatooxypyruvate(3-) + H+ + NADH in the cytosol. 3-Phospho-D-glycerateNAD+ 2-oxidoreductase (EC 1.1.1.95), encoded by 1157463.3.1272.peg or 1157463.3.909.peg.
- NAD+ + L-threonine => L-2-amino-3-oxobutanoic acid + H+ + NADH in the cytosol. L-threonine dehydrogenase (EC 1.1.1.103), encoded by 1157463.3.2270.peg.